GCA_025147325.1 (dienerlab/2026_strain_course): folate transformations I
Organism: an organism or community that the file does not name
10 reactions and 7 genes.

reaction | equation | compartment | EC | gene rule | PMID
rxn00693_c0: 5-Methyltetrahydrofolate:L-homocysteine S-methyltransferase | Homocysteine + 5-Methyltetrahydrofolate => L-Methionine + Tetrahydrofolate | cytosol | 2.1.1.13 | CP102262_1_1542 | -
rxn00690_c0: Formate:tetrahydrofolate ligase (ADP-forming) | ATP + Formate + Tetrahydrofolate => ADP + Phosphate + 10-Formyltetrahydrofolate | cytosol | 6.3.4.3 | CP102262_1_2432 | -
rxn00691_c0: 10-Formyltetrahydrofolate amidohydrolase | H2O + 10-Formyltetrahydrofolate => H+ + Formate + Tetrahydrofolate | cytosol | 3.5.1.10 | CP102262_1_1921 | -
rxn00692_c0: 5,10-Methylenetetrahydrofolate:glycine hydroxymethyltransferase | H2O + Glycine + 5-10-Methylenetetrahydrofolate <=> L-Serine + Tetrahydrofolate | cytosol | 2.1.2.1 | CP102262_1_2431 | -
rxn15964_c0: 5,10-methylenetetrahydromethanopterin:glycine hydroxymethyltransferase | L-Serine + H4MPT => H2O + Glycine + 5,10-Methylenetetrahydromethanopterin | cytosol | 2.1.2.1 | CP102262_1_2431 | - Closed in the default model.
rxn00908_c0: glycine synthase | NAD + Glycine + Tetrahydrofolate => CO2 + NADH + NH3 + 5-10-Methylenetetrahydrofolate | cytosol | 1.4.4.2 | CP102262_1_2564 | -
rxn00907_c0: 5,10-methylenetetrahydrofolate:NADP+ oxidoreductase | NADP + 5-10-Methylenetetrahydrofolate <=> NADPH + 5-10-Methenyltetrahydrofolate | cytosol | 1.5.1.5 | CP102262_1_1870 | -
rxn01211_c0: 5,10-Methenyltetrahydrofolate 5-hydrolase(decyclizing) | H2O + 5-10-Methenyltetrahydrofolate <=> H+ + 10-Formyltetrahydrofolate | cytosol | 3.5.4.9 | CP102262_1_1870 | -
rxn01653_c0: 5-Formyltetrahydrofolate cyclo-ligase (ADP-forming) | ATP + 5-Formyltetrahydrofolate => ADP + Phosphate + 5-10-Methenyltetrahydrofolate | cytosol | 6.3.3.2 | CP102262_1_334 | -
rxn16206_c0: 5-methyltetrahydropteroyltri-L-glutamate:L-selenohomocysteine Se-methyltransferase | 5-Methyltetrahydropteroyltri-L-glutamate + Selenohomocysteine <=> Tetrahydropteroyltri-L-glutamate + Selenomethionine | cytosol | 2.1.1.13 | CP102262_1_1542 | -

Genes: CP102262_1_2432, CP102262_1_1921, CP102262_1_2431, CP102262_1_1542, CP102262_1_1870, CP102262_1_2564, CP102262_1_334